One subsystem of workspaceWorkingMsiModel25Aug (franciscozorrilla/Chalmers-iGEM2018), a genome-scale metabolic model of an organism or community that the file does not name: 9 reactions and 16 genes.

1. sulfate adenylyltransferase, EC 2.7.7.4
   ATP + H+ + sulphate -> 5'-adenylyl sulfate + diphosphate  (system)
   Genes: KQC42964.1
   Note: Reaction included by getModelFromHomology

2. thioredoxin reductase (NADPH), EC 1.8.1.7, 1.8.1.9
   H+ + NADPH + TRX1 disulphide -> NADP(+) + TRX1  (system)
   Genes: (KQC44645.1 and KQC42167.1) or (KQC45205.1 and KQC40540.1) or (KQC45205.1 and KQC43469.1) or KQC43469.1 or KQC43692.1 or KQC44645.1
   Note: Reaction included by getModelFromHomology

3. 5-methyltetrahydropteroyltriglutamate-homocysteine S-methyltransferase, EC 2.1.1.14
   5-methyltetrahydropteroyltri-L-glutamic acid + L-homocysteine -> L-methionine + tetrahydropteroyltri-L-glutamic acid  (system)
   Genes: KQC44406.1
   Note: Reaction included by getModelFromHomology

4. methionyl-tRNA synthetase, EC 6.1.1.10
   ATP + L-methionine + tRNA(Met) -> AMP + diphosphate + Met-tRNA(Met)  (system)
   Genes: KQC43643.1 or KQC43725.1
   Note: Reaction included by getModelFromHomology

5. cystathionine b-lyase, EC 4.4.1.8
   H2O + L-cystathionine -> ammonium + L-homocysteine + pyruvate  (system)
   Genes: KQC44037.1 or KQC44105.1
   Note: Reaction included by getModelFromHomology

6. methionine synthase, EC 2.1.1.14
   5-methyltetrahydrofolate + L-homocysteine -> H+ + L-methionine + THF  (system)
   Genes: KQC44406.1
   Note: Reaction included by getModelFromHomology

7. cystathionine g-lyase, EC 4.4.1.1
   H2O + L-cystathionine -> 2-oxobutanoate + ammonium + L-cysteine  (system)
   Genes: KQC45748.1
   Note: Reaction included by getModelFromHomology

8. cystathionine gamma-synthase, EC 2.5.1.48
   L-cysteine + O-acetyl-L-homoserine -> acetate + H+ + L-cystathionine  (system)
   Genes: KQC41692.1 or KQC42079.1 or KQC42858.1
   Note: Reaction included by getModelFromHomology

9. O-succinylhomoserine lyase (L-cysteine), EC 4.4.1.1
   L-cysteine + O-succinyl-L-homoserine <-> H+ + L-cystathionine + succinate  (system)
   Genes: KQC41692.1 or KQC42079.1 or KQC42858.1 or KQC45748.1
   Note: Reaction included by getModelFromHomology

Subsystem: Selenocompound metabolism